Achromobacter xylosoxidans GCA_001298935.1 (cristalzucsd/Achromobacter_xylosoxidans): Cell Envelope Biosynthesis
Organism: Achromobacter xylosoxidans
113 reactions and 65 genes.
The model file names no subsystems; reactions are grouped by the subsystem or pathway that their identifiers have in BiGG, VMH, KEGG or MetaCyc, so a group may be only a fragment of its pathway.

- D-Glucosamine 1-phosphate <=> D-Glucosamine 6-phosphate in the cytoplasm. Phosphoglucosamine mutase (EC 5.4.2.10), encoded by G_CUJ42633__46__1 [CUJ42633.1].
- H+ + UTP + D-Glucose 1-phosphate => Diphosphate + UDPglucose in the cytoplasm. UTP-glucose-1-phosphate uridylyltransferase (irreversible) (EC 2.7.7.9, 2.7.7.64), encoded by G_CUI45792__46__1 [CUI45792.1].
- 2 NAD+ + UDPglucose + H2O => 3 H+ + 2 NADH + UDP-D-glucuronate in the cytoplasm. UDPglucose 6-dehydrogenase (EC 1.1.1.22), encoded by G_CUJ50855__46__1 [CUJ50855.1] or G_CUI69644__46__1 [CUI69644.1].
- UDPglucose + Undecaprenyl phosphate <=> Undecaprenol-diphosphate-glucose + UMP in the cytoplasm. Undecaprenyl-phosphate glucose phosphotransferase, encoded by G_CUJ11325__46__1 [CUJ11325.1].
- D-Glucosamine 1-phosphate + Acetyl-CoA => H+ + N-Acetyl-D-glucosamine 1-phosphate + CoA in the cytoplasm. Glucosamine-1-phosphate N-acetyltransferase (EC 2.3.1.4, 2.3.1.157), encoded by G_CUJ50882__46__1 [CUJ50882.1].
- H+ + N-Acetyl-D-glucosamine 1-phosphate + UTP => Diphosphate + UDP-N-acetyl-D-glucosamine in the cytoplasm. UDP-N-acetylglucosamine diphosphorylase (EC 2.7.7.23), encoded by G_CUJ50882__46__1 [CUJ50882.1].
- Phosphoenolpyruvate + UDP-N-acetyl-D-glucosamine => Phosphate + UDP-N-acetyl-3-O-(1-carboxyvinyl)-D-glucosamine in the cytoplasm. UDP-N-acetylglucosamine 1-carboxyvinyltransferase (EC 2.5.1.7), encoded by G_CUI99269__46__1 [CUI99269.1] or G_CUJ51578__46__1 [CUJ51578.1].
- H+ + UDP-N-acetyl-3-O-(1-carboxyvinyl)-D-glucosamine + NADPH => UDP-N-acetylmuramate + NADP+ in the cytoplasm. UDP-N-acetylenolpyruvoylglucosamine reductase (EC 1.3.1.98), encoded by G_CUI44921__46__1 [CUI44921.1].
- UDP-N-acetylmuramate + ATP + L-Alanine => H+ + ADP + Phosphate + UDP-N-acetylmuramoyl-L-alanine in the cytoplasm. UDP-N-acetylmuramoyl-L-alanine synthetase (EC 6.3.2.8), encoded by G_CUI51411__46__1 [CUI51411.1].
- ATP + UDP-N-acetylmuramoyl-L-alanine + D-Glutamate => H+ + ADP + Phosphate + UDP-N-acetylmuramoyl-L-alanyl-D-glutamate in the cytoplasm. UDP-N-acetylmuramoyl-L-alanyl-D-glutamate synthetase (EC 6.3.2.9), encoded by G_CUI51515__46__1 [CUI51515.1].
- ATP + Meso-2,6-Diaminoheptanedioate + UDP-N-acetylmuramoyl-L-alanyl-D-glutamate => H+ + ADP + Phosphate + UDP-N-acetylmuramoyl-L-alanyl-D-gamma-glutamyl-meso-2,6-diaminopimelate in the cytoplasm. UDP-N-acetylmuramoyl-L-alanyl-D-glutamyl-meso-2,6-diaminopimelate synthetase (EC 6.3.2.13), encoded by G_CUI51567__46__1 [CUI51567.1].
- ATP + UDP-N-acetylmuramoyl-L-alanyl-D-gamma-glutamyl-meso-2,6-diaminopimelate + D-Alanyl-D-alanine => H+ + ADP + Phosphate + UDP-N-acetylmuramoyl-L-alanyl-D-glutamyl-meso-2,6-diaminopimeloyl-D-alanyl-D-alanine in the cytoplasm. UDP-N-acetylmuramoyl-L-alanyl-D-glutamyl-meso-2,6-diaminopimeloyl-D-alanyl-D-alanine synthetase (EC 6.3.2.10), encoded by G_CUI51567__46__1 [CUI51567.1].
- UDP-N-acetylmuramoyl-L-alanyl-D-glutamyl-meso-2,6-diaminopimeloyl-D-alanyl-D-alanine + Undecaprenyl phosphate => UMP + Undecaprenyl-diphospho-N-acetylmuramoyl-L-alanyl-D-glutamyl-meso-2,6-diaminopimeloyl-D-alanyl-D-alanine in the cytoplasm. Phospho-N-acetylmuramoyl-pentapeptide-transferase (meso-2,6-diaminopimelate) (EC 2.7.8.13), encoded by G_CUI51545__46__1 [CUI51545.1].
- Undecaprenyl-diphospho-N-acetylmuramoyl-L-alanyl-D-glutamyl-meso-2,6-diaminopimeloyl-D-alanyl-D-alanine + UDP-N-acetyl-D-glucosamine => H+ + Undecaprenyl-diphospho-N-acetylmuramoyl-(N-acetylglucosamine)-L-ala-D-glu-meso-2,6-diaminopimeloyl-D-ala-D-ala + UDP in the cytoplasm. UDP-N-acetylglucosamine-N-acetylmuramyl-(pentapeptide)pyrophosphoryl-undecaprenol N-acetylglucosamine transferase (EC 2.4.1.227), encoded by G_CUI51459__46__1 [CUI51459.1].
- UDP-N-acetyl-D-glucosamine <=> UDP-N-acetyl-D-mannosamine in the cytoplasm. UDP-N-acetylglucosamine 2-epimerase (EC 5.1.3.14), encoded by G_CUI31832__46__1 [CUI31832.1].
- 2 NAD+ + UDP-N-acetyl-D-mannosamine + H2O => 3 H+ + UDP-N-acetyl-D-mannosaminouronate + 2 NADH in the cytoplasm. UDP-N-acetyl-D-mannosamine oxidoreductase (EC 1.1.1.336), encoded by G_CUI88358__46__1 [CUI88358.1].
- UDP-N-acetyl-D-glucosamine + Undecaprenyl phosphate => UMP + Undecaprenyl diphospho N-acetyl-glucosamine in the cytoplasm. UDP-N-acetylglucosamine:undecaprenylphosphate N-acetylglucosamine -1-phosphate transferase, encoded by G_CUI88382__46__1 [CUI88382.1].
- H+ + D-Mannose 1-phosphate + GDP => Phosphate + GDP-D-mannose in the cytoplasm. Mannose-1-phosphate guanylyltransferase (GDP) (EC 2.7.7.22), encoded by G_CUJ11273__46__1 [CUJ11273.1].
- GDP-D-mannose => H2O + GDP-4-dehydro-6-deoxy-D-mannose in the cytoplasm. GDP-D-mannose dehydratase (EC 4.2.1.47), encoded by G_CUJ11213__46__1 [CUJ11213.1].
- GDP-4-dehydro-6-deoxy-D-mannose => GDP-4-oxo-L-fucose in the cytoplasm. GDP-4-dehydro-6-deoxy-D-mannose epimerase (EC 5), encoded by G_CUJ11184__46__1 [CUJ11184.1].
- H+ + GDP-4-oxo-L-fucose + NADPH => NADP+ + GDP-L-fucose in the cytoplasm. GDP-4-oxo-L-fucose reductase (EC 1.1.1.271), encoded by G_CUJ11184__46__1 [CUJ11184.1].
- GDP-D-mannose + H2O => H+ + GDP + D-Mannose in the cytoplasm. GDP-mannose mannosyl hydrolase, encoded by G_CUJ11298__46__1 [CUJ11298.1].
- 1D-myo-Inositol 1-phosphate + H2O => Phosphate + Myo-Inositol in the cytoplasm. Myo-inositol 1-phosphatase (EC 3.1.3.25), encoded by G_CUI50798__46__1 [CUI50798.1] or G_CUJ71601__46__1 [CUJ71601.1].
- Hexadecanoate (n-C16:0) [periplasm] + H+ [periplasm] + ATP [cytoplasm] + CoA [cytoplasm] => H+ [cytoplasm] + Diphosphate [cytoplasm] + Palmitoyl-CoA (n-C16:0CoA) [cytoplasm] + AMP [cytoplasm]. Fatty-acid-CoA ligase (hexadecanoate transport via vectoral Co-A coupling), encoded by G_CUI50821__46__1 [CUI50821.1] or G_CUI49055__46__1 [CUI49055.1] or G_CUI46980__46__1 [CUI46980.1] or G_CUJ26046__46__1 [CUJ26046.1] or G_CUJ26392__46__1 [CUJ26392.1] or G_CUI62392__46__1 [CUI62392.1] or G_CUI64690__46__1 [CUI64690.1] or G_CUJ72325__46__1 [CUJ72325.1] or G_CUJ02331__46__1 [CUJ02331.1] or G_CUJ17333__46__1 [CUJ17333.1] or G_CUJ12524__46__1 [CUJ12524.1] or G_CUJ10655__46__1 [CUJ10655.1] or G_CUJ70185__46__1 [CUJ70185.1] or G_CUJ70185__46__1 [CUJ70185.1] or G_CUJ43576__46__1 [CUJ43576.1] or G_CUJ32276__46__1 [CUJ32276.1] or G_CUJ35781__46__1 [CUJ35781.1].
- Palmitoyl-CoA (n-C16:0CoA) + H2O => H+ + Hexadecanoate (n-C16:0) + CoA in the cytoplasm. Fatty-acid-CoA thioesterase (hexadecanoate) (EC 3.1.2.22, 3.1.2.2), encoded by G_CUJ59174__46__1 [CUJ59174.1].
- ATP + Hexadecanoate (n-C16:0) + Acyl carrier protein => Diphosphate + AMP + Palmitoyl-ACP (n-C16:0ACP) in the cytoplasm. Acyl-[acyl-carrier-protein] synthetase  (n-C16:0) (EC 6.2.1.20), encoded by G_CUI35679__46__1 [CUI35679.1].
- H+ + Malonyl-[acyl-carrier protein] + Palmitoyl-ACP (n-C16:0ACP) => 3-Oxooctadecanoyl-[acyl-carrier protein] + CO2 + Acyl carrier protein in the cytoplasm. 3-oxoacyl-[acyl-carrier-protein] synthase (n-C18:0) (EC 2.3.1.41), encoded by G_CUJ22646__46__1 [CUJ22646.1] or G_CUJ22707__46__1 [CUJ22707.1] or G_CUJ38616__46__1 [CUJ38616.1].
- H+ + NADPH + 3-Oxooctadecanoyl-[acyl-carrier protein] <=> (R)-3-Hydroxyoctadecanoyl-[acyl-carrier protein] + NADP+ in the cytoplasm. 3-oxoacyl-[acyl-carrier-protein] reductase (n-C18:0) (EC 1.1.1.100), encoded by G_CUI35705__46__1 [CUI35705.1] or G_CUJ22664__46__1 [CUJ22664.1].
- (R)-3-Hydroxyoctadecanoyl-[acyl-carrier protein] => Trans-octadec-2-enoyl-[acyl-carrier protein] + H2O in the cytoplasm. 3-hydroxyacyl-[acyl-carrier-protein] dehydratase (n-C18:0) (EC 4.2.1.61, 4.2.1.-, 2.3.1.-), encoded by G_CUI75831__46__1 [CUI75831.1].
- H+ + Trans-octadec-2-enoyl-[acyl-carrier protein] + NADH => NAD+ + Octadecanoyl-ACP (n-C18:0ACP) in the cytoplasm. Enoyl-[acyl-carrier-protein] reductase (NADH) (n-C18:0) (EC 1.3.1.9), encoded by G_CUJ56450__46__1 [CUJ56450.1] or G_CUI71263__46__1 [CUI71263.1] or G_CUJ45293__46__1 [CUJ45293.1].
- H+ + Trans-octadec-2-enoyl-[acyl-carrier protein] + NADPH => NADP+ + Octadecanoyl-ACP (n-C18:0ACP) in the cytoplasm. Enoyl-[acyl-carrier-protein] reductase (NADPH) (n-C18:0) (EC 1.3.1.10), encoded by G_CUJ69831__46__1 [CUJ69831.1] or G_CUJ45322__46__1 [CUJ45322.1].
- ATP + Tetradecanoate (n-C14:0) + Acyl carrier protein => Diphosphate + AMP + Myristoyl-ACP (n-C14:0ACP) in the cytoplasm. Acyl-[acyl-carrier-protein] synthetase (n-C14:0) (EC 6.2.1.20), encoded by G_CUI35679__46__1 [CUI35679.1].
- H+ + Malonyl-[acyl-carrier protein] + Myristoyl-ACP (n-C14:0ACP) => 3-Oxohexadecanoyl-[acyl-carrier protein] + CO2 + Acyl carrier protein in the cytoplasm. 3-oxoacyl-[acyl-carrier-protein] synthase (n-C16:0) (EC 2.3.1.86), encoded by G_CUI35650__46__1 [CUI35650.1].
- H+ + NADPH + 3-Oxohexadecanoyl-[acyl-carrier protein] <=> NADP+ + R-3-hydroxypalmitoyl-[acyl-carrier protein] in the cytoplasm. 3-oxoacyl-[acyl-carrier-protein] reductase (n-C16:0) (EC 2.3.1.86, 2.3.1.-, 2.3.1.85, 1.1.1.100), encoded by G_CUI35705__46__1 [CUI35705.1].
- R-3-hydroxypalmitoyl-[acyl-carrier protein] => Trans-Hexadec-2-enoyl-[acyl-carrier protein] + H2O in the cytoplasm. 3-hydroxyacyl-[acyl-carrier-protein] dehydratase (n-C16:0) (EC 2.3.1.85, 2.3.1.86, 4.2.1.61, 4.2.1.59, 2.3.1.-), encoded by G_CUJ22689__46__1 [CUJ22689.1] or G_CUI75831__46__1 [CUI75831.1].
- H+ + Trans-Hexadec-2-enoyl-[acyl-carrier protein] + NADPH => NADP+ + Palmitoyl-ACP (n-C16:0ACP) in the cytoplasm. Enoyl-[acyl-carrier-protein] reductase (NADPH) (n-C16:0) (EC 1.3.1.10), encoded by G_CUJ45293__46__1 [CUJ45293.1].
- H+ + Trans-Hexadec-2-enoyl-[acyl-carrier protein] + NADH => NAD+ + Palmitoyl-ACP (n-C16:0ACP) in the cytoplasm. Enoyl-[acyl-carrier-protein] reductase (NADH) (n-C16:0) (EC 1.3.1.9), encoded by G_CUJ56450__46__1 [CUJ56450.1] or G_CUI71263__46__1 [CUI71263.1] or G_CUJ45293__46__1 [CUJ45293.1].
- ATP + Tetradecenoate (n-C14:1) + Acyl carrier protein => Cis-tetradec-7-enoyl-[acyl-carrier protein] (n-C14:1) + Diphosphate + AMP in the cytoplasm. Acyl-[acyl-carrier-protein] synthetase  (n-C14:1) (EC 6.2.1.20), encoded by G_CUI35679__46__1 [CUI35679.1].
- H+ + Cis-tetradec-7-enoyl-[acyl-carrier protein] (n-C14:1) + Malonyl-[acyl-carrier protein] => 3-oxo-cis-palm-9-eoyl-[acyl-carrier protein] + CO2 + Acyl carrier protein in the cytoplasm. 3-oxoacyl-[acyl-carrier-protein] synthase (n-C16:1) (EC 2.3.1.41), encoded by G_CUJ22646__46__1 [CUJ22646.1] or G_CUJ22707__46__1 [CUJ22707.1] or G_CUJ38616__46__1 [CUJ38616.1].
- H+ + 3-oxo-cis-palm-9-eoyl-[acyl-carrier protein] + NADPH => (R)-3-hydroxy-cis-palm-9-eoyl-[acyl-carrier protein] + NADP+ in the cytoplasm. 3-oxoacyl-[acyl-carrier-protein] reductase (n-C16:1) (EC 1.1.1.100), encoded by G_CUI35705__46__1 [CUI35705.1] or G_CUJ22664__46__1 [CUJ22664.1].
- (R)-3-hydroxy-cis-palm-9-eoyl-[acyl-carrier protein] => Trans-3-cis-9-palmitoleoyl-[acyl-carrier protein] + H2O in the cytoplasm. 3-hydroxyacyl-[acyl-carrier-protein] dehydratase (n-C16:1) (EC 4.2.1.61), encoded by G_CUI75831__46__1 [CUI75831.1].
- H+ + Trans-3-cis-9-palmitoleoyl-[acyl-carrier protein] + NADH => NAD+ + Cis-hexadec-9-enoyl-[acyl-carrier protein] (n-C16:1) in the cytoplasm. Enoyl-[acyl-carrier-protein] reductase (NADH) (n-C16:1) (EC 1.3.1.9), encoded by G_CUJ56450__46__1 [CUJ56450.1] or G_CUI71263__46__1 [CUI71263.1] or G_CUJ45293__46__1 [CUJ45293.1].
- H+ + Cis-hexadec-9-enoyl-[acyl-carrier protein] (n-C16:1) + Malonyl-[acyl-carrier protein] => 3-oxo-cis-vacc-11-enoyl-[acyl-carrier protein] + CO2 + Acyl carrier protein in the cytoplasm. 3-oxoacyl-[acyl-carrier-protein] synthase (n-C18:1) (EC 2.3.1.179), encoded by G_CUI35650__46__1 [CUI35650.1].
- H+ + 3-oxo-cis-vacc-11-enoyl-[acyl-carrier protein] + NADPH => NADP+ + (R)-3-hydroxy-cis-vacc-11-enoyl-[acyl-carrier protein] in the cytoplasm. 3-oxoacyl-[acyl-carrier-protein] reductase (n-C18:1) (EC 1.1.1.100), encoded by G_CUI35705__46__1 [CUI35705.1] or G_CUJ22664__46__1 [CUJ22664.1].
- (R)-3-hydroxy-cis-vacc-11-enoyl-[acyl-carrier protein] => Trans-3-cis-11-vacceoyl-[acyl-carrier protein] + H2O in the cytoplasm. 3-hydroxyacyl-[acyl-carrier-protein] dehydratase (n-C18:1) (EC 4.2.1.61), encoded by G_CUI75831__46__1 [CUI75831.1].
- H+ + Trans-3-cis-11-vacceoyl-[acyl-carrier protein] + NADH => NAD+ + Cis-octadec-11-enoyl-[acyl-carrier protein] (n-C18:1) in the cytoplasm. Enoyl-[acyl-carrier-protein] reductase (NADH) (n-C18:1) (EC 1.3.1.9), encoded by G_CUJ56450__46__1 [CUJ56450.1] or G_CUI71263__46__1 [CUI71263.1] or G_CUJ45293__46__1 [CUJ45293.1].
- H+ + Trans-3-cis-11-vacceoyl-[acyl-carrier protein] + NADPH => NADP+ + Cis-octadec-11-enoyl-[acyl-carrier protein] (n-C18:1) in the cytoplasm. Enoyl-[acyl-carrier-protein] reductase (NADPH) (n-C18:1) (EC 1.3.1.10), encoded by G_CUJ45293__46__1 [CUJ45293.1].
- Hexadecenoate (n-C16:1) + ATP + Acyl carrier protein => Cis-hexadec-9-enoyl-[acyl-carrier protein] (n-C16:1) + Diphosphate + AMP in the cytoplasm. Acyl-[acyl-carrier-protein] synthetase  (n-C16:1), encoded by G_CUI35679__46__1 [CUI35679.1].
- Octadecenoate (n-C18:1) + ATP + Acyl carrier protein => Diphosphate + Cis-octadec-11-enoyl-[acyl-carrier protein] (n-C18:1) + AMP in the cytoplasm. Acyl-[acyl-carrier-protein] synthetase  (n-C18:1), encoded by G_CUI35679__46__1 [CUI35679.1].
- Decanoate (n-C10:0) + ATP + Acyl carrier protein => Diphosphate + Decanoyl-ACP (n-C10:0ACP) + AMP in the cytoplasm. Acyl-[acyl-carrier-protein] synthetase  (n-C10:0) (EC 6.2.1.20), encoded by G_CUI29866__46__1 [CUI29866.1].
- H+ + Decanoyl-ACP (n-C10:0ACP) + Malonyl-[acyl-carrier protein] => 3-Oxododecanoyl-[acyl-carrier protein] + CO2 + Acyl carrier protein in the cytoplasm. 3-oxoacyl-[acyl-carrier-protein] synthase (n-C12:0) (EC 2.3.1.86), encoded by G_CUI35650__46__1 [CUI35650.1].
- H+ + NADPH + 3-Oxododecanoyl-[acyl-carrier protein] <=> NADP+ + (R)-3-Hydroxydodecanoyl-[acyl-carrier protein] in the cytoplasm. 3-oxoacyl-[acyl-carrier-protein] reductase (n-C12:0) (EC 2.3.1.86, 2.3.1.-, 2.3.1.85, 1.1.1.100), encoded by G_CUI35705__46__1 [CUI35705.1].
- (R)-3-Hydroxydodecanoyl-[acyl-carrier protein] => H2O + Trans-Dodec-2-enoyl-[acyl-carrier protein] in the cytoplasm. 3-hydroxyacyl-[acyl-carrier-protein] dehydratase (n-C12:0) (EC 2.3.1.85, 4.2.1.58, 4.2.1.60, 2.3.1.86, 4.2.1.61, 4.2.1.59, 2.3.1.-), encoded by G_CUI75831__46__1 [CUI75831.1].
- H+ + Trans-Dodec-2-enoyl-[acyl-carrier protein] + NADPH => NADP+ + Dodecanoyl-ACP (n-C12:0ACP) in the cytoplasm. Enoyl-[acyl-carrier-protein] reductase (NADPH) (n-C12:0) (EC 2.3.1.86), encoded by G_CUJ45293__46__1 [CUJ45293.1].
- H+ + Dodecanoyl-ACP (n-C12:0ACP) + Malonyl-[acyl-carrier protein] => 3-Oxotetradecanoyl-[acyl-carrier protein] + CO2 + Acyl carrier protein in the cytoplasm. 3-oxoacyl-[acyl-carrier-protein] synthase (n-C14:0) (EC 2.3.1.86), encoded by G_CUI35650__46__1 [CUI35650.1].
- H+ + NADPH + 3-Oxotetradecanoyl-[acyl-carrier protein] <=> NADP+ + (R)-3-Hydroxytetradecanoyl-[acyl-carrier protein] in the cytoplasm. 3-oxoacyl-[acyl-carrier-protein] reductase (n-C14:0) (EC 2.3.1.86, 2.3.1.-, 2.3.1.85, 1.1.1.100), encoded by G_CUI35705__46__1 [CUI35705.1].
- (R)-3-Hydroxytetradecanoyl-[acyl-carrier protein] => H2O + Trans-Tetradec-2-enoyl-[acyl-carrier protein] in the cytoplasm. 3-hydroxyacyl-[acyl-carrier-protein] dehydratase (n-C14:0) (EC 2.3.1.85, 2.3.1.86, 4.2.1.61, 4.2.1.59, 2.3.1.-), encoded by G_CUJ22689__46__1 [CUJ22689.1] or G_CUI75831__46__1 [CUI75831.1].
- H+ + Trans-Tetradec-2-enoyl-[acyl-carrier protein] + NADH => NAD+ + Myristoyl-ACP (n-C14:0ACP) in the cytoplasm. Enoyl-[acyl-carrier-protein] reductase (NADH) (n-C14:0) (EC 2.3.1.-), encoded by G_CUJ45293__46__1 [CUJ45293.1].
- H+ + Trans-Tetradec-2-enoyl-[acyl-carrier protein] + NADPH => NADP+ + Myristoyl-ACP (n-C14:0ACP) in the cytoplasm. Enoyl-[acyl-carrier-protein] reductase (NADPH) (n-C14:0) (EC 2.3.1.86), encoded by G_CUJ45293__46__1 [CUJ45293.1].
- Octanoate (n-C8:0) + ATP + Acyl carrier protein => Diphosphate + Octanoyl-ACP (n-C8:0ACP) + AMP in the cytoplasm. Acyl-[acyl-carrier-protein] synthetase  (n-C8:0) (EC 6.2.1.), encoded by G_CUI35679__46__1 [CUI35679.1] and G_CUJ72779__46__1 [CUJ72779.1].
- H+ + Octanoyl-ACP (n-C8:0ACP) + Malonyl-[acyl-carrier protein] => 3-Oxodecanoyl-[acyl-carrier protein] + CO2 + Acyl carrier protein in the cytoplasm. 3-oxoacyl-[acyl-carrier-protein] synthase (n-C10:0) (EC 2.3.1.86), encoded by G_CUI35650__46__1 [CUI35650.1].
- H+ + 3-Oxodecanoyl-[acyl-carrier protein] + NADPH <=> NADP+ + (R)-3-Hydroxydecanoyl-[acyl-carrier protein] in the cytoplasm. 3-oxoacyl-[acyl-carrier-protein] reductase (n-C10:0) (EC 2.3.1.86, 2.3.1.-, 2.3.1.85, 1.1.1.100), encoded by G_CUI35705__46__1 [CUI35705.1] or G_CUJ22664__46__1 [CUJ22664.1].
- (R)-3-Hydroxydecanoyl-[acyl-carrier protein] => Trans-Dec-2-enoyl-[acyl-carrier protein] + H2O in the cytoplasm. 3-hydroxyacyl-[acyl-carrier-protein] dehydratase (n-C10:0) (EC 2.3.1.85, 4.2.1.58, 4.2.1.60, 2.3.1.86, 4.2.1.61, 4.2.1.59, 2.3.1.-), encoded by G_CUJ22689__46__1 [CUJ22689.1] or G_CUI75831__46__1 [CUI75831.1].
- H+ + Trans-Dec-2-enoyl-[acyl-carrier protein] + NADPH => NADP+ + Decanoyl-ACP (n-C10:0ACP) in the cytoplasm. Enoyl-[acyl-carrier-protein] reductase (NADPH) (n-C10:0) (EC 2.3.1.86), encoded by G_CUJ45293__46__1 [CUJ45293.1].
- H+ + Trans-Dec-2-enoyl-[acyl-carrier protein] + NADH => NAD+ + Decanoyl-ACP (n-C10:0ACP) in the cytoplasm. Enoyl-[acyl-carrier-protein] reductase (NADH) (n-C10:0) (EC 2.3.1.-), encoded by G_CUJ45293__46__1 [CUJ45293.1].
- Octadecanoate (n-C18:0) + ATP + Acyl carrier protein => Diphosphate + Octadecanoyl-ACP (n-C18:0ACP) + AMP in the cytoplasm. Acyl-[acyl-carrier-protein] synthetase  (n-C18:0) (EC 6.2.1.20), encoded by G_CUI35679__46__1 [CUI35679.1].
- ATP + Dodecanoate (n-C12:0) + Acyl carrier protein => Diphosphate + Dodecanoyl-ACP (n-C12:0ACP) + AMP in the cytoplasm. Acyl-[acyl-carrier-protein] synthetase  (n-C12:0) (EC 6.2.1.), encoded by G_CUI35679__46__1 [CUI35679.1].
- H+ + Trans-Dodec-2-enoyl-[acyl-carrier protein] + NADH => NAD+ + Dodecanoyl-ACP (n-C12:0ACP) in the cytoplasm. Enoyl-[acyl-carrier-protein] reductase (NADH) (n-C12:0) (EC 2.3.1.-), encoded by G_CUJ45293__46__1 [CUJ45293.1].
- H+ + Trans-3-cis-9-palmitoleoyl-[acyl-carrier protein] + NADPH => Cis-hexadec-9-enoyl-[acyl-carrier protein] (n-C16:1) + NADP+ in the cytoplasm. Enoyl-[acyl-carrier-protein] reductase (NADPH) (n-C16:1) (EC 1.3.1.10), encoded by G_CUJ45293__46__1 [CUJ45293.1].
- H+ [periplasm] + ATP [cytoplasm] + Octadecanoate (n-C18:0) [periplasm] + CoA [cytoplasm] => H+ [cytoplasm] + Diphosphate [cytoplasm] + Stearoyl-CoA (n-C18:0CoA) [cytoplasm] + AMP [cytoplasm]. Fatty-acid-CoA ligase (octadecanoate transport via vectoral Co-A coupling), encoded by G_CUI50821__46__1 [CUI50821.1] or G_CUI49055__46__1 [CUI49055.1] or G_CUI46980__46__1 [CUI46980.1] or G_CUJ26046__46__1 [CUJ26046.1] or G_CUJ26392__46__1 [CUJ26392.1] or G_CUI62392__46__1 [CUI62392.1] or G_CUI64690__46__1 [CUI64690.1] or G_CUJ72325__46__1 [CUJ72325.1] or G_CUJ02331__46__1 [CUJ02331.1] or G_CUJ17333__46__1 [CUJ17333.1] or G_CUJ12524__46__1 [CUJ12524.1] or G_CUJ10655__46__1 [CUJ10655.1] or G_CUJ70185__46__1 [CUJ70185.1] or G_CUJ70185__46__1 [CUJ70185.1] or G_CUJ43576__46__1 [CUJ43576.1] or G_CUJ32276__46__1 [CUJ32276.1] or G_CUJ35781__46__1 [CUJ35781.1].
- H2O + Stearoyl-CoA (n-C18:0CoA) => H+ + Octadecanoate (n-C18:0) + CoA in the cytoplasm. Fatty-acid-CoA thioesterase (octadecanoate) (EC 3.1.2.2), encoded by G_CUI49227__46__1 [CUI49227.1].
- Undecaprenyl diphosphate + H2O => H+ + Phosphate + Undecaprenyl phosphate in the cytoplasm. Undecaprenyl-diphosphatase, encoded by G_CUI80078__46__1 [CUI80078.1] or G_CUJ71734__46__1 [CUJ71734.1].
- Undecaprenyl diphosphate + H2O => H+ + Undecaprenyl phosphate + Phosphate in the periplasm. Undecaprenyl-diphosphatase (periplasm), encoded by G_CUI80078__46__1 [CUI80078.1] or G_CUJ71734__46__1 [CUJ71734.1].
- H+ [periplasm] + ATP [cytoplasm] + Octanoate (n-C8:0) [periplasm] + CoA [cytoplasm] => H+ [cytoplasm] + Octanoyl-CoA (n-C8:0CoA) [cytoplasm] + Diphosphate [cytoplasm] + AMP [cytoplasm]. Fatty-acid-CoA ligase (octanoate transport via vectoral Co-A coupling), encoded by G_CUJ43576__46__1 [CUJ43576.1] or G_CUJ10655__46__1 [CUJ10655.1].
- H+ [periplasm] + ATP [cytoplasm] + Hexanoate (n-C6:0) [periplasm] + CoA [cytoplasm] => H+ [cytoplasm] + Diphosphate [cytoplasm] + Hexanoyl-CoA (n-C6:0CoA) [cytoplasm] + AMP [cytoplasm]. Fatty-acid-CoA ligase (hexanoate transport via vectoral Co-A coupling), encoded by G_CUJ43576__46__1 [CUJ43576.1] or G_CUJ10655__46__1 [CUJ10655.1].
- H+ [periplasm] + ATP [cytoplasm] + CoA [cytoplasm] + Decanoate (n-C10:0) [periplasm] => H+ [cytoplasm] + Diphosphate [cytoplasm] + Decanoyl-CoA (n-C10:0CoA) [cytoplasm] + AMP [cytoplasm]. Fatty-acid-CoA ligase (decanoate transport via vectoral Co-A coupling), encoded by G_CUJ43576__46__1 [CUJ43576.1] or G_CUJ10655__46__1 [CUJ10655.1].
- H2O + Decanoyl-CoA (n-C10:0CoA) => Decanoate (n-C10:0) + H+ + CoA in the cytoplasm. Fatty-acid-CoA thioesterase (decanoate) (EC 3.1.2.2), encoded by G_CUI71469__46__1 [CUI71469.1].
- H+ [periplasm] + ATP [cytoplasm] + Dodecanoate (n-C12:0) [periplasm] + CoA [cytoplasm] => H+ [cytoplasm] + Dodecanoyl-CoA (n-C12:0CoA) [cytoplasm] + Diphosphate [cytoplasm] + AMP [cytoplasm]. Fatty-acid-CoA ligase (dodecanoate transport via vectoral Co-A coupling), encoded by G_CUJ43576__46__1 [CUJ43576.1] or G_CUJ10655__46__1 [CUJ10655.1].
- Dodecanoyl-CoA (n-C12:0CoA) + H2O => H+ + Dodecanoate (n-C12:0) + CoA in the cytoplasm. Fatty-acid-CoA thioesterase (dodecanoate) (EC 3.1.2.2), no gene assigned.
- ATP + 2 D-Alanine <=> H+ + ADP + Phosphate + D-Alanyl-D-alanine in the cytoplasm. D-alanine-D-alanine ligase (reversible) (EC 6.3.2.4), encoded by G_CUI51387__46__1 [CUI51387.1].
- Octadecenoate (n-C18:1) [periplasm] + H+ [periplasm] + ATP [cytoplasm] + CoA [cytoplasm] => H+ [cytoplasm] + Octadecenoyl-CoA (n-C18:1CoA) [cytoplasm] + Diphosphate [cytoplasm] + AMP [cytoplasm]. Fatty-acid-CoA ligase (octadecenoate transport via vectoral Co-A coupling), encoded by G_CUJ43576__46__1 [CUJ43576.1] or G_CUJ10655__46__1 [CUJ10655.1].
- H+ [periplasm] + ATP [cytoplasm] + Tetradecenoate (n-C14:1) [periplasm] + CoA [cytoplasm] => H+ [cytoplasm] + Tetradecenoyl-CoA (n-C14:1CoA) [cytoplasm] + Diphosphate [cytoplasm] + AMP [cytoplasm]. Fatty-acid-CoA ligase (tetradecenoate transport via vectoral Co-A coupling), encoded by G_CUJ43576__46__1 [CUJ43576.1] or G_CUJ10655__46__1 [CUJ10655.1].
- H+ [periplasm] + ATP [cytoplasm] + CoA [cytoplasm] + Hexadecenoate (n-C16:1) [periplasm] => H+ [cytoplasm] + Hexadecenoyl-CoA (n-C16:1CoA) [cytoplasm] + Diphosphate [cytoplasm] + AMP [cytoplasm]. Fatty-acid-CoA ligase (hexadecenoate transport via vectoral Co-A coupling), encoded by G_CUJ43576__46__1 [CUJ43576.1] or G_CUJ10655__46__1 [CUJ10655.1].
- Hexadecenoyl-CoA (n-C16:1CoA) + H2O => H+ + Hexadecenoate (n-C16:1) + CoA in the cytoplasm. Fatty-acid-CoA thioesterase (hexadecenoate), encoded by G_CUJ59174__46__1 [CUJ59174.1].
- H+ + Malonyl-[acyl-carrier protein] + Cis-dec-3-enoyl-[acyl-carrier protein] (n-C10:1) => 3-oxo-cis-dodec-5-enoyl-[acyl-carrier protein] + CO2 + Acyl carrier protein in the cytoplasm. 3-oxoacyl-[acyl-carrier-protein] synthase (n-C12:1) (EC 2.3.1.41), encoded by G_CUJ22646__46__1 [CUJ22646.1] or G_CUJ22707__46__1 [CUJ22707.1] or G_CUJ38616__46__1 [CUJ38616.1].
- 3-oxo-cis-dodec-5-enoyl-[acyl-carrier protein] + H+ + NADPH => NADP+ + (R)-3-hydroxy-cis-dodec-5-enoyl-[acyl-carrier protein] in the cytoplasm. 3-oxoacyl-[acyl-carrier-protein] reductase (n-C12:1) (EC 1.1.1.100), encoded by G_CUI35705__46__1 [CUI35705.1] or G_CUJ22664__46__1 [CUJ22664.1].
- (R)-3-hydroxy-cis-dodec-5-enoyl-[acyl-carrier protein] => Trans-3-cis-5-dodecenoyl-[acyl-carrier protein] + H2O in the cytoplasm. 3-hydroxyacyl-[acyl-carrier-protein] dehydratase (n-C12:1) (EC 4.2.1.61), encoded by G_CUI75831__46__1 [CUI75831.1].
- H+ + Trans-3-cis-5-dodecenoyl-[acyl-carrier protein] + NADPH => NADP+ + Cis-dodec-5-enoyl-[acyl-carrier protein] (n-C12:1) in the cytoplasm. Enoyl-[acyl-carrier-protein] reductase (NADPH) (n-C12:1) (EC 1.3.1.10), encoded by G_CUJ45293__46__1 [CUJ45293.1].
- H+ + Cis-dodec-5-enoyl-[acyl-carrier protein] (n-C12:1) + Malonyl-[acyl-carrier protein] => CO2 + 3-oxo-cis-myristol-7-eoyl-[acyl-carrier protein] + Acyl carrier protein in the cytoplasm. 3-oxoacyl-[acyl-carrier-protein] synthase (n-C14:1) (EC 2.3.1.41), encoded by G_CUJ22646__46__1 [CUJ22646.1] or G_CUJ22707__46__1 [CUJ22707.1] or G_CUJ38616__46__1 [CUJ38616.1].
- H+ + NADPH + 3-oxo-cis-myristol-7-eoyl-[acyl-carrier protein] => NADP+ + (R)-3-hydroxy-cis-myristol-7-eoyl-[acyl-carrier protein] in the cytoplasm. 3-oxoacyl-[acyl-carrier-protein] reductase (n-C14:1) (EC 1.1.1.100), encoded by G_CUI35705__46__1 [CUI35705.1] or G_CUJ22664__46__1 [CUJ22664.1].
- (R)-3-hydroxy-cis-myristol-7-eoyl-[acyl-carrier protein] => Trans-3-cis-7-myristoleoyl-[acyl-carrier protein] + H2O in the cytoplasm. 3-hydroxyacyl-[acyl-carrier-protein] dehydratase (n-C14:1) (EC 4.2.1.61), encoded by G_CUI75831__46__1 [CUI75831.1].
- H+ + Trans-3-cis-7-myristoleoyl-[acyl-carrier protein] + NADPH => Cis-tetradec-7-enoyl-[acyl-carrier protein] (n-C14:1) + NADP+ in the cytoplasm. Enoyl-[acyl-carrier-protein] reductase (NADPH) (n-C14:1) (EC 1.3.1.10), encoded by G_CUJ45293__46__1 [CUJ45293.1].
- H+ + Trans-3-cis-7-myristoleoyl-[acyl-carrier protein] + NADH => NAD+ + Cis-tetradec-7-enoyl-[acyl-carrier protein] (n-C14:1) in the cytoplasm. Enoyl-[acyl-carrier-protein] reductase (NADH) (n-C14:1) (EC 1.3.1.9), encoded by G_CUJ56450__46__1 [CUJ56450.1] or G_CUI71263__46__1 [CUI71263.1] or G_CUJ45293__46__1 [CUJ45293.1].
- H+ + Trans-3-cis-5-dodecenoyl-[acyl-carrier protein] + NADH => NAD+ + Cis-dodec-5-enoyl-[acyl-carrier protein] (n-C12:1) in the cytoplasm. Enoyl-[acyl-carrier-protein] reductase (NADH) (n-C12:1) (EC 1.3.1.9), encoded by G_CUJ56450__46__1 [CUJ56450.1] or G_CUI71263__46__1 [CUI71263.1] or G_CUJ45293__46__1 [CUJ45293.1].
- H+ + Acetoacetyl-ACP + NADPH <=> NADP+ + (3R)-3-Hydroxyacyl-[acyl-carrier protein] in the cytoplasm. 3-oxoacyl-[acyl-carrier-protein] reductase (n-C4:0) (EC 1.1.1.100), encoded by G_CUI35705__46__1 [CUI35705.1] or G_CUJ22664__46__1 [CUJ22664.1].
- (3R)-3-Hydroxyacyl-[acyl-carrier protein] => H2O + But-2-enoyl-[acyl-carrier protein] in the cytoplasm. 3-hydroxyacyl-[acyl-carrier-protein] dehydratase (n-C4:0) (EC 4.2.1.58), encoded by G_CUI75831__46__1 [CUI75831.1].
- H+ + NADPH + But-2-enoyl-[acyl-carrier protein] => Butyryl-ACP (n-C4:0ACP) + NADP+ in the cytoplasm. Enoyl-[acyl-carrier-protein] reductase (NADPH) (n-C4:0) (EC 2.3.1.86), encoded by G_CUJ45293__46__1 [CUJ45293.1].
- H+ + Butyryl-ACP (n-C4:0ACP) + Malonyl-[acyl-carrier protein] => 3-Oxohexanoyl-[acyl-carrier protein] + CO2 + Acyl carrier protein in the cytoplasm. 3-oxoacyl-[acyl-carrier-protein] synthase (n-C6:0) (EC 2.3.1.86), encoded by G_CUI35650__46__1 [CUI35650.1].
- 3-Oxohexanoyl-[acyl-carrier protein] + H+ + NADPH <=> NADP+ + (R)-3-Hydroxyhexanoyl-[acyl-carrier protein] in the cytoplasm. 3-oxoacyl-[acyl-carrier-protein] reductase (n-C6:0) (EC 2.3.1.86, 2.3.1.-, 2.3.1.85, 1.1.1.100), encoded by G_CUI35705__46__1 [CUI35705.1] or G_CUJ22664__46__1 [CUJ22664.1].
- (R)-3-Hydroxyhexanoyl-[acyl-carrier protein] => Trans-Hex-2-enoyl-[acyl-carrier protein] + H2O in the cytoplasm. 3-hydroxyacyl-[acyl-carrier-protein] dehydratase (n-C6:0) (EC 2.3.1.85, 4.2.1.58, 2.3.1.86, 4.2.1.59, 2.3.1.-), encoded by G_CUJ22689__46__1 [CUJ22689.1] or G_CUI75831__46__1 [CUI75831.1].
- H+ + Trans-Hex-2-enoyl-[acyl-carrier protein] + NADPH => Hexanoyl-ACP (n-C6:0ACP) + NADP+ in the cytoplasm. Enoyl-[acyl-carrier-protein] reductase (NADPH) (n-C6:0) (EC 2.3.1.86), encoded by G_CUJ45293__46__1 [CUJ45293.1].
- H+ + Hexanoyl-ACP (n-C6:0ACP) + Malonyl-[acyl-carrier protein] => CO2 + 3-Oxooctanoyl-[acyl-carrier protein] + Acyl carrier protein in the cytoplasm. 3-oxoacyl-[acyl-carrier-protein] synthase (n-C8:0) (EC 2.3.1.86), encoded by G_CUI35650__46__1 [CUI35650.1].
- H+ + NADPH + 3-Oxooctanoyl-[acyl-carrier protein] <=> (R)-3-Hydroxyoctanoyl-[acyl-carrier protein] + NADP+ in the cytoplasm. 3-oxoacyl-[acyl-carrier-protein] reductase (n-C8:0) (EC 2.3.1.86, 2.3.1.-, 2.3.1.85, 1.1.1.100), encoded by G_CUI35705__46__1 [CUI35705.1] or G_CUJ22664__46__1 [CUJ22664.1].
- (R)-3-Hydroxyoctanoyl-[acyl-carrier protein] => Trans-Oct-2-enoyl-[acyl-carrier protein] + H2O in the cytoplasm. 3-hydroxyacyl-[acyl-carrier-protein] dehydratase (n-C8:0) (EC 2.3.1.85, 4.2.1.58, 2.3.1.86, 4.2.1.61, 4.2.1.59, 2.3.1.-), encoded by G_CUI75831__46__1 [CUI75831.1].
- H+ + Trans-Oct-2-enoyl-[acyl-carrier protein] + NADPH => NADP+ + Octanoyl-ACP (n-C8:0ACP) in the cytoplasm. Enoyl-[acyl-carrier-protein] reductase (NADPH) (n-C8:0) (EC 2.3.1.86), encoded by G_CUJ45293__46__1 [CUJ45293.1].
- H+ + Trans-Oct-2-enoyl-[acyl-carrier protein] + NADH => NAD+ + Octanoyl-ACP (n-C8:0ACP) in the cytoplasm. Enoyl-[acyl-carrier-protein] reductase (NADH) (n-C8:0) (EC 2.3.1.-), encoded by G_CUJ45293__46__1 [CUJ45293.1].
- H+ + Trans-Hex-2-enoyl-[acyl-carrier protein] + NADH => Hexanoyl-ACP (n-C6:0ACP) + NAD+ in the cytoplasm. Enoyl-[acyl-carrier-protein] reductase (NADH) (n-C6:0) (EC 2.3.1.-), encoded by G_CUJ45293__46__1 [CUJ45293.1].
- H+ + But-2-enoyl-[acyl-carrier protein] + NADH => NAD+ + Butyryl-ACP (n-C4:0ACP) in the cytoplasm. Enoyl-[acyl-carrier-protein] reductase (NADH) (n-C4:0) (EC 2.3.1.-), encoded by G_CUJ45293__46__1 [CUJ45293.1].
- Isoprimeverose + H2O => D-Glucose + D-Xylose in the cytoplasm. ?-D-xyloside xylohydrolase, encoded by G_CUI50748__46__1 [CUI50748.1].
- H+ + DTTP + D-Glucose 1-phosphate => Diphosphate + DTDPglucose in the cytoplasm. Glucose-1-phosphate thymidylyltransferase (EC 2.7.7.24), encoded by G_CUI49898__46__1 [CUI49898.1].
- H+ + NADPH + DTDP-4-dehydro-6-deoxy-L-mannose => NADP+ + DTDP-L-rhamnose in the cytoplasm. DTDP-4-dehydrorhamnose reductase (EC 1.1.1.133), encoded by G_CUJ21220__46__1 [CUJ21220.1].
- L-Glutamine + D-Fructose 6-phosphate => L-Glutamate + D-Glucosamine 6-phosphate in the cytoplasm. Glutamine-fructose-6-phosphate transaminase (EC 2.6.1.16), encoded by G_CUJ50803__46__1 [CUJ50803.1].
- D-Glutamate <=> L-Glutamate in the cytoplasm. Glutamate racemase (EC 5.1.1.3), no gene assigned.